Transport in Oleidesulfovibrio alaskensis G20
Subsystem of KBase model GCF_000012665.1, a genome-scale metabolic model of Oleidesulfovibrio alaskensis G20. It holds 50 reactions and 38 genes.
The model file names no subsystems; reactions are grouped by the subsystem or pathway that their identifiers have in BiGG, VMH, KEGG or MetaCyc, so a group may be only a fragment of its pathway.

1. Transport of dicarboxylates, extracellular (rxn05561_c0), EC 2.A.56.-.-
   H+ [extracellular space] + Fumarate [extracellular space] <-> H+ [cytosol] + Fumarate [cytosol]
   Genes: DDE_RS03385 and DDE_RS07005

2. Transport of succinate, extracellular (rxn05654_c0), EC 2.A.56.-.-
   Succinate [extracellular space] + H+ [extracellular space] <-> Succinate [cytosol] + H+ [cytosol]
   Genes: DDE_RS03385 and DDE_RS07005

3. Lead (Pb+2) ABC transporter (rxn10344_c0)
   H2O [cytosol] + ATP [cytosol] + Pb [cytosol] -> ADP [cytosol] + Phosphate [cytosol] + H+ [cytosol] + Pb [extracellular space]
   Genes: DDE_RS05900 and DDE_RS05905

4. oligopeptide-transporting ATPase (rxn05542_c0), EC 3.6.3.23, 3.A.1.5.-
   H2O [cytosol] + ATP [cytosol] + L-alanylglycine [extracellular space] -> ADP [cytosol] + Phosphate [cytosol] + H+ [cytosol] + L-alanylglycine [cytosol]
   Genes: (DDE_RS02010 and DDE_RS05350) or DDE_RS05345 or (DDE_RS05980 and DDE_RS05365 and DDE_RS14575)

5. Dipeptide transport via ABC system (ala-thr) (rxn05545_c0), EC 3.A.1.5.-
   H2O [cytosol] + ATP [cytosol] + ala-L-Thr-L [extracellular space] -> ADP [cytosol] + Phosphate [cytosol] + H+ [cytosol] + ala-L-Thr-L [cytosol]
   Genes: (DDE_RS02010 and DDE_RS05350) or DDE_RS05345 or (DDE_RS05980 and DDE_RS05365 and DDE_RS14575)

6. phosphate ABC transporter permease protein (rxn11268_c0)
   PPi [cytosol] + H+ [cytosol] -> PPi [extracellular space] + H+ [extracellular space]
   Genes: DDE_RS17315

7. Dipeptide transport via ABC system (ala-glu) (rxn05541_c0), EC 3.A.1.5.-
   H2O [cytosol] + ATP [cytosol] + ala-L-glu-L [extracellular space] -> ADP [cytosol] + Phosphate [cytosol] + H+ [cytosol] + ala-L-glu-L [cytosol]
   Genes: (DDE_RS02010 and DDE_RS05350) or DDE_RS05345 or (DDE_RS05980 and DDE_RS05365 and DDE_RS14575)

8. salicin transport via PEP:Pyr PTS (rxn05647_c0)
   Phosphoenolpyruvate [cytosol] + Salicin [extracellular space] <-> Pyruvate [cytosol] + Salicin-6P [cytosol]
   Genes: DDE_RS04935

9. oligopeptide-transporting ATPase (rxn05539_c0), EC 3.6.3.23, 3.A.1.5.-
   H2O [cytosol] + ATP [cytosol] + Cys-Gly [extracellular space] -> ADP [cytosol] + Phosphate [cytosol] + H+ [cytosol] + Cys-Gly [cytosol]
   Genes: (DDE_RS02010 and DDE_RS05350) or DDE_RS05345 or (DDE_RS05980 and DDE_RS05365 and DDE_RS14575)

10. Ammonia transport via diffusion (rxn05466_c0)
   NH3 [extracellular space] <-> NH3 [cytosol]
   Genes: DDE_RS16020 and DDE_RS10640

11. oligopeptide-transporting ATPase (rxn05535_c0), EC 3.6.3.23, 3.A.1.5.-
   H2O [cytosol] + ATP [cytosol] + Gly-Met [extracellular space] -> ADP [cytosol] + Phosphate [cytosol] + H+ [cytosol] + Gly-Met [cytosol]
   Genes: (DDE_RS02010 and DDE_RS05350) or DDE_RS05345 or (DDE_RS05365 and DDE_RS05980 and DDE_RS14575)

12. cytochrome oxidase bo3 (ubiquinol-8: 2.5 protons) (rxn10113_c0)
   0.5 O2 [cytosol] + 2.5 H+ [cytosol] + Ubiquinol-8 [cytosol] -> H2O [cytosol] + 2.5 H+ [extracellular space] + Ubiquinone-8 [cytosol]
   Genes: DDE_RS14710 and DDE_RS14715

13. Hexadecanoate transport via proton symport (rxn10162_c0)
   H+ [extracellular space] + Palmitate [extracellular space] <-> H+ [cytosol] + Palmitate [cytosol]
   Genes: DDE_RS17605 and DDE_RS17600 and DDE_RS01475

14. oligopeptide-transporting ATPase (rxn05533_c0), EC 3.6.3.23, 3.A.1.5.-
   H2O [cytosol] + ATP [cytosol] + ala-L-asp-L [extracellular space] -> ADP [cytosol] + Phosphate [cytosol] + H+ [cytosol] + ala-L-asp-L [cytosol]
   Genes: (DDE_RS02010 and DDE_RS05350) or DDE_RS05345 or (DDE_RS05365 and DDE_RS05980 and DDE_RS14575)

15. Gly-Phe ABC transporters (rxn12850_c0), EC 3.A.1.5.-
   H2O [cytosol] + ATP [cytosol] + Gly-Phe [extracellular space] -> ADP [cytosol] + Phosphate [cytosol] + H+ [cytosol] + Gly-Phe [cytosol]
   Genes: (DDE_RS02010 and DDE_RS05350) or DDE_RS05345 or (DDE_RS05980 and DDE_RS05365 and DDE_RS14575)

16. Butyro-betaine ABC transport (rxn05193_c0)
   H2O [cytosol] + ATP [cytosol] + Butyro-betaine [extracellular space] -> ADP [cytosol] + Phosphate [cytosol] + H+ [cytosol] + Butyro-betaine [cytosol]
   Genes: DDE_RS03010 and DDE_RS03015

17. Gly-Cys ABC transporters (rxn12848_c0), EC 3.A.1.5.-
   H2O [cytosol] + ATP [cytosol] + Gly-Cys [extracellular space] -> ADP [cytosol] + Phosphate [cytosol] + H+ [cytosol] + Gly-Cys [cytosol]
   Genes: (DDE_RS02010 and DDE_RS05350) or DDE_RS05345 or (DDE_RS05980 and DDE_RS05365 and DDE_RS14575)

18. Xanthine ion-coupled transport (rxn05202_c0), EC 2.A.40.-.-
   H+ [extracellular space] + XAN [extracellular space] <-> H+ [cytosol] + XAN [cytosol]
   Genes: DDE_RS03135

19. oligopeptide-transporting ATPase (rxn05547_c0), EC 3.6.3.23, 3.A.1.5.-
   H2O [cytosol] + ATP [cytosol] + Gly-Gln [extracellular space] -> ADP [cytosol] + Phosphate [cytosol] + H+ [cytosol] + Gly-Gln [cytosol]
   Genes: (DDE_RS02010 and DDE_RS05350) or DDE_RS05345 or (DDE_RS05365 and DDE_RS05980 and DDE_RS14575)

20. ATP phosphohydrolase (vitamin B12-importing) (rxn05515_c0), EC 3.6.3.33
   H2O [cytosol] + ATP [cytosol] + Vitamin B12r [extracellular space] -> ADP [cytosol] + Phosphate [cytosol] + H+ [cytosol] + Vitamin B12r [cytosol]
   Genes: DDE_RS14270 and DDE_RS14260

21. Inorganic phosphate transporter (rxn05312_c0), EC 2.A.20.-.-
   Phosphate [cytosol] + H+ [cytosol] -> Phosphate [extracellular space] + H+ [extracellular space]
   Genes: DDE_RS17315

22. Gly-Try ABC transporters (rxn12851_c0), EC 3.A.1.5.-
   H2O [cytosol] + ATP [cytosol] + Gly-Tyr [extracellular space] -> ADP [cytosol] + Phosphate [cytosol] + H+ [cytosol] + Gly-Tyr [cytosol]
   Genes: (DDE_RS02010 and DDE_RS05350) or DDE_RS05345 or (DDE_RS05365 and DDE_RS05980 and DDE_RS14575)

23. Proton sodium antiport (rxn05209_c0)
   H+ [cytosol] + Na+ [extracellular space] <-> H+ [extracellular space] + Na+ [cytosol]
   Genes: DDE_RS12770 or DDE_RS00870 or (DDE_RS02055 and DDE_RS00870)

24. Tetradecanoate transport via proton symport (rxn10163_c0)
   H+ [extracellular space] + Myristic acid [extracellular space] <-> H+ [cytosol] + Myristic acid [cytosol]
   Genes: DDE_RS17605 and DDE_RS17600 and DDE_RS01475

25. cobalt transport in/out via permease (no H+) (rxn10474_c0)
   Co2+ [cytosol] <-> Co2+ [extracellular space]
   Genes: DDE_RS01945

26. arsenobetaine transport in via ABC system (rxn05504_c0)
   H2O [cytosol] + ATP [cytosol] + ARSENOBETAINE [extracellular space] -> ADP [cytosol] + Phosphate [cytosol] + H+ [cytosol] + ARSENOBETAINE [cytosol]
   Genes: DDE_RS03010 and DDE_RS03015

27. chlorideion transport out via diffusion (rxn10473_c0)
   Cl- [cytosol] <-> Cl- [extracellular space]
   Genes: DDE_RS01335 and DDE_RS16070

28. oligopeptide-transporting ATPase (rxn05544_c0), EC 3.6.3.23, 3.A.1.5.-
   H2O [cytosol] + ATP [cytosol] + Ala-Leu [extracellular space] -> ADP [cytosol] + Phosphate [cytosol] + H+ [cytosol] + Ala-Leu [cytosol]
   Genes: (DDE_RS02010 and DDE_RS05350) or DDE_RS05345 or (DDE_RS05980 and DDE_RS05365 and DDE_RS14575)

29. oligopeptide-transporting ATPase (rxn05537_c0), EC 3.6.3.23
   H2O [cytosol] + ATP [cytosol] + gly-asp-L [extracellular space] -> ADP [cytosol] + Phosphate [cytosol] + H+ [cytosol] + gly-asp-L [cytosol]
   Genes: (DDE_RS02010 and DDE_RS05350) or DDE_RS05345 or (DDE_RS05365 and DDE_RS05980 and DDE_RS14575)

30. Dipeptide transport via ABC system (gly-pro-L) (rxn05538_c0), EC 3.A.1.5.-
   H2O [cytosol] + ATP [cytosol] + gly-pro-L [extracellular space] -> ADP [cytosol] + Phosphate [cytosol] + H+ [cytosol] + gly-pro-L [cytosol]
   Genes: (DDE_RS02010 and DDE_RS05350) or DDE_RS05345 or (DDE_RS05980 and DDE_RS05365 and DDE_RS14575)

31. sulfate transport in via proton symport (rxn05651_c0), EC 2.A.53.-.-
   Sulfate [extracellular space] + H+ [extracellular space] <-> Sulfate [cytosol] + H+ [cytosol]
   Genes: DDE_RS04995

32. cytochrome-c oxidase (H+/e- = 2) (rxn10043_c0), EC 1.9.3.1
   0.5 O2 [cytosol] + 6 H+ [cytosol] + 2 Cytochrome c2+ [cytosol] <-> H2O [cytosol] + 4 H+ [extracellular space] + 2 Cytochrome c3+ [cytosol]
   Genes: DDE_RS08330 and DDE_RS08320 and DDE_RS08315

33. Gly-Leu ABC transporters (rxn12849_c0), EC 3.A.1.5.-
   H2O [cytosol] + ATP [cytosol] + Gly-Leu [extracellular space] -> ADP [cytosol] + Phosphate [cytosol] + H+ [cytosol] + Gly-Leu [cytosol]
   Genes: (DDE_RS02010 and DDE_RS05350) or DDE_RS05345 or (DDE_RS05980 and DDE_RS05365 and DDE_RS14575)

34. TYRt6 (rxn05301_c0), EC 2.A.3.1.-
   H+ [extracellular space] + L-Tyrosine [extracellular space] <-> H+ [cytosol] + L-Tyrosine [cytosol]
   Genes: DDE_RS15140

35. Biotin ABC transporter (rxn05223_c0)
   H2O [cytosol] + ATP [cytosol] + BIOT [extracellular space] -> ADP [cytosol] + Phosphate [cytosol] + H+ [cytosol] + BIOT [cytosol]
   Genes: DDE_RS13505

36. O2 transport via diffusion (rxn05468_c0)
   O2 [extracellular space] <-> O2 [cytosol]

37. Vitamin ABC transport (rxn05187_c0)
   H2O [cytosol] + ATP [cytosol] + Vitamin B12 [extracellular space] -> ADP [cytosol] + Phosphate [cytosol] + H+ [cytosol] + Vitamin B12 [cytosol]
   Genes: DDE_RS14270 and DDE_RS14260

38. choline transport via proton symport (rxn09692_c0)
   H+ [extracellular space] + Choline [extracellular space] <-> H+ [cytosol] + Choline [cytosol]
   Genes: DDE_RS15160

39. Dipeptide transport via ABC system (gly-glu) (rxn05534_c0)
   H2O [cytosol] + ATP [cytosol] + gly-glu-L [extracellular space] -> ADP [cytosol] + Phosphate [cytosol] + H+ [cytosol] + gly-glu-L [cytosol]
   Genes: (DDE_RS02010 and DDE_RS05350) or DDE_RS05345 or (DDE_RS05980 and DDE_RS05365 and DDE_RS14575)

40. oligopeptide-transporting ATPase (rxn05540_c0), EC 3.6.3.23, 3.A.1.5.-
   H2O [cytosol] + ATP [cytosol] + Ala-Gln [extracellular space] -> ADP [cytosol] + Phosphate [cytosol] + H+ [cytosol] + Ala-Gln [cytosol]
   Genes: (DDE_RS02010 and DDE_RS05350) or DDE_RS05345 or (DDE_RS05365 and DDE_RS05980 and DDE_RS14575)

41. Uracil permease (rxn05197_c0), EC 2.A.40.-.-
   H+ [extracellular space] + Uracil [extracellular space] <-> H+ [cytosol] + Uracil [cytosol]
   Genes: DDE_RS06545

42. Dipeptide transport via ABC system (met-ala) (rxn05536_c0), EC 3.A.1.5.-
   H2O [cytosol] + ATP [cytosol] + met-L-ala-L [extracellular space] -> ADP [cytosol] + Phosphate [cytosol] + H+ [cytosol] + met-L-ala-L [cytosol]
   Genes: (DDE_RS02010 and DDE_RS05350) or DDE_RS05345 or (DDE_RS05980 and DDE_RS05365 and DDE_RS14575)

43. Dipeptide transport via ABC system (gly-asn) (rxn05546_c0), EC 3.A.1.5.-
   H2O [cytosol] + ATP [cytosol] + gly-asn-L [extracellular space] -> ADP [cytosol] + Phosphate [cytosol] + H+ [cytosol] + gly-asn-L [cytosol]
   Genes: (DDE_RS02010 and DDE_RS05350) or DDE_RS05345 or (DDE_RS05980 and DDE_RS05365 and DDE_RS14575)

44. Octadecanoate transport via proton symport (rxn10161_c0)
   H+ [extracellular space] + ocdca [extracellular space] <-> H+ [cytosol] + ocdca [cytosol]
   Genes: DDE_RS17605 and DDE_RS17600 and DDE_RS01475

45. oligopeptide-transporting ATPase (rxn05543_c0), EC 3.6.3.23, 3.A.1.5.-
   H2O [cytosol] + ATP [cytosol] + Ala-His [extracellular space] -> ADP [cytosol] + Phosphate [cytosol] + H+ [cytosol] + Ala-His [cytosol]
   Genes: (DDE_RS02010 and DDE_RS05350) or DDE_RS05345 or (DDE_RS05365 and DDE_RS05980 and DDE_RS14575)

46. CO2 transporter via diffusion (rxn05467_c0)
   CO2 [extracellular space] <-> CO2 [cytosol]

47. Copper transport via ABC system (rxn10481_c0)
   H2O [cytosol] + ATP [cytosol] + Cu2+ [extracellular space] -> ADP [cytosol] + Phosphate [cytosol] + Cu2+ [cytosol] + H+ [cytosol]
   Genes: DDE_RS05900 and DDE_RS05905

48. Copper-transporting ATPase (rxn05528_c0), EC 3.6.3.-, 3.6.3.4, 3.A.3.-.-
   H2O [cytosol] + ATP [cytosol] + Cu2+ [cytosol] -> ADP [cytosol] + Phosphate [cytosol] + Cu2+ [extracellular space] + H+ [cytosol]
   Genes: DDE_RS05900 and DDE_RS05905

49. Mg2+-importing ATPase (rxn10571_c0), EC 3.6.3.2, 7.2.2.m
   H2O [cytosol] + ATP [cytosol] + Mg [extracellular space] -> ADP [cytosol] + Phosphate [cytosol] + H+ [cytosol] + Mg [cytosol]

50. magnesium transport in/out via permease (no H+) (rxn05616_c0), EC 1.A.35.-.-
   Mg [cytosol] <-> Mg [extracellular space]
   Genes: DDE_RS01945

Genes: DDE_RS03385, DDE_RS07005, DDE_RS05900, DDE_RS05905, DDE_RS02010, DDE_RS05350, DDE_RS05345, DDE_RS05980, DDE_RS05365, DDE_RS14575, DDE_RS17315, DDE_RS04935, DDE_RS16020, DDE_RS10640, DDE_RS14710, DDE_RS14715, DDE_RS17605, DDE_RS17600, DDE_RS01475, DDE_RS03010, DDE_RS03015, DDE_RS03135, DDE_RS14270, DDE_RS14260, DDE_RS12770, DDE_RS00870, DDE_RS02055, DDE_RS01945, DDE_RS01335, DDE_RS16070, DDE_RS04995, DDE_RS08330, DDE_RS08320, DDE_RS08315, DDE_RS15140, DDE_RS13505, DDE_RS15160, DDE_RS06545